cyanide detoxification I in an organism or community that the file does not name
Subsystem of filtered-Reactions.tbl (DriesClose/Validation-PaRMMoSaHN), a genome-scale metabolic model of an organism or community that the file does not name. It holds 3 reactions and 1 gene.

1. Cysteine hydrogen-sulfide-lyase (adding HCN) (rxn02041_c0), EC 4.4.1.9
   HCN + Cysteine ⇌ H+ + H2S + L-3-Cyanoalanine  (cytosol)
   Genes: EABAIN_02550

2. L-cysteine hydrogen-sulfide-lyase (adding HCN) (rxn02516_c0), EC 4.4.1.9
   L-Cysteine + HCN → H+ + H2S + L-3-Cyanoalanine  (cytosol)
   Genes: EABAIN_02550

3. Cysteine hydrogen-sulfide-lyase (adding HCN) (rxn15370_c0), EC 4.4.1.9
   HCN + D-Cysteine → H+ + H2S + L-3-Cyanoalanine  (cytosol)
   Genes: EABAIN_02550